One subsystem of AGORA2 Campylobacter jejuni subsp jejuni 140 16, a genome-scale metabolic model of Campylobacter jejuni subsp jejuni 140 16, version 2.01: 6 reactions and 9 genes.

reaction | equation | compartment | EC | gene rule | PMID
D-Fructose 1-Phosphate D-Glyceraldehyde-3-Phosphate-Lyase | D-Fructose 1-phosphate ⇌ Dihydroxyacetone phosphate + D-Glyceraldehyde | cytosol | 4.1.2.13 | CJE4_RS03170 | -
GDP-D-Mannose Dehydratase | GDP-alpha-D-mannose(2-) → GDP-4-dehydro-6-deoxy-alpha-D-mannose(2-) + Water | cytosol | 4.2.1.47 | CJE4_RS08005 or WP_002908397.1 | -
GDP-L-Fucose Synthase | GDP-4-dehydro-6-deoxy-alpha-D-mannose(2-) + proton + Nicotinamide adenine dinucleotide phosphate - reduced → GDP-L-fucose(2-) + Nicotinamide adenine dinucleotide phosphate | cytosol | 1.1.1.271 | CJE4_RS08010 | -
Phosphomannomutase | D-Mannose 1-phosphate ⇌ D-Mannose 6-phosphate | cytosol | 5.4.2.8 | CJE4_RS02150 | -
salicylaldehyde:NAD+ oxidoreductase | Water + Nicotinamide adenine dinucleotide + Salicylaldehyde ⇌ 2 proton + Nicotinamide adenine dinucleotide - reduced + Salicylic acid, o-Hydroxybenzoic acid | cytosol | - | WP_002868665.1 or CJE4_RS06120 | -
xylose isomerase | D-glucose ⇌ D-Fructose | cytosol | 5.3.1.5 | CJE4_RS02320 or WP_002855462.1 | -

Genes: CJE4_RS03170, CJE4_RS08010, CJE4_RS08005, WP_002908397.1, CJE4_RS02150, WP_002868665.1, CJE4_RS06120, CJE4_RS02320, WP_002855462.1

Subsystem: Fructose and mannose metabolism